Organism: Saccharomyces cerevisiae
Category: Metabolite Pathway / Metabolic

## Summary
The biosynthesis of cardiolipin (CL) begins in the endoplasmic reticulum. Glycerone phosphate interacts with an NADPH resulting in the release of NADP and glycerol 3-phosphate. Glycerol 3-phosphate reacts with glycerol-3-phosphate O-acyltransferase resulting in the release of 1-acyl-sn-glycerol 3-phosphate (lysophosphatidic acid or LysoPA). The resulting compound reacts with an acyl-CoA via lysophosphatidate acyltransferase, resulting in the release of a phosphatidic acid (PA or 1,2-diacyl-sn-glycerol 3-phosphate). Phosphatidic acid is transported to the mitochondrial outer membrane. Once in, it gets transported into the mitochondrial inner membrane. The phosphatidic acid reacts with cytidine triphosphate through a phosphatidate cytidyltransferase resulting in the release of a CDP-diacylglycerol (CDP-DG). The resulting compound reacts with a glycerol 3-phosphate through a CDP-diacylglycerol-glycerol-3-phosphate 3-phosphatidyltransferase resulting in the release of cytidine monophosphate and phosphatidylglycerophosphate (PGP). PGP reacts with phosphatidylglycerophosphatase GEP4 resulting in the release of phosphatidylglycerol (PG). PG reacts with a CDP-DG through a cardiolipin synthase resulting in the release of CL and cytidine monophosphate. Cardiolipin remodelling begins with the removal of an acyl chain to form 1-monolysocardiolipin (1-MLCL) via the lipase Cld1p. This is followed by the enzyme Taz1p transferring an acyl chain from a phospholipid (e.g. phosphatidylcholine) to reform cardiolipin.

## Proteins
Glycerol-3-phosphate O-acyltransferase 2 (GPT2, P36148); Glycerol-3-phosphate O-acyltransferase 1 (SCT1, P32784); acyl-CoA:lyso-phospholipid acyltransferase (ALE1, Q08548); Probable 1-acyl-sn-glycerol-3-phosphate acyltransferase (SLC1, P33333); Lipase 4 (TGL4, P36165); Lysophosphatidic acid:oleoyl-CoA acyltransferase 1 (LOA1, Q06508); Lipase 5 (TGL5, Q12043); CDP-diacylglycerol--glycerol-3-phosphate 3-phosphatidyltransferase (PGS1, P25578); Phosphatidate cytidylyltransferase, mitochondrial (TAM41, P53230); Phosphatidylglycerophosphatase GEP4, mitochondrial (GEP4, P38812); Protein UPS1, mitochondrial (UPS1, Q05776); Mitochondrial distribution and morphology protein 34 (MDM34, P53083); Phosphatidate cytidylyltransferase (CDS1, P38221); Mitochondrial distribution and morphology protein 35 (MDM35, O60200); Maintenance of mitochondrial morphology protein 1 (MMM1, P41800); Mitochondrial distribution and morphology protein 10 (MDM10, P18409); Mitochondrial distribution and morphology protein 12 (MDM12, Q92328); Cardiolipin synthase (CMP-forming) (CRD1, Q07560); lipase Cldp1 (CENPK1137D_3078, N1P9W4); transacylase Taz1p (CENPK1137D_1833, N1NWI7)

## Metabolites
(2E)-Hexadecenoyl-CoA; 1-MLCL(0:0/16:0/16:0/16:0); 1-palmitoylglycerol 3-phosphate; 2-MLCL(16:0/16:0/16:0/0:0); CDP-DG(14:1(9Z)/14:1(9Z)); CDP-DG(15:1(11Z)/23:1(9Z)); CL(14:1(9Z)/14:1(9Z)/15:1(11Z)/23:1(9Z)); Coenzyme A; Cytidine monophosphate; Cytidine triphosphate; Glycerol 3-phosphate; Glycerone phosphate; Hydrogen Ion; NADP; NADPH; PA(14:1(9Z)/14:1(9Z)); PG(16:0/16:0); PGP(16:0/16:0); Palmityl-CoA; Phosphate; Pyrophosphate; Water

## Steps
1. Hydrogen Ion + Glycerone phosphate + NADPH => NADP + Glycerol 3-phosphate
2. (2E)-Hexadecenoyl-CoA + Glycerol 3-phosphate => Coenzyme A + 1-palmitoylglycerol 3-phosphate; enzyme: Glycerol-3-phosphate O-acyltransferase (GPT2, SCT1)
3. Palmityl-CoA + 1-palmitoylglycerol 3-phosphate => Coenzyme A + PA(14:1(9Z)/14:1(9Z)); enzyme: oleoyl-CoA: lysophosphatidate acyltransferase (LOA1, ALE1, TGL4, SLC1, TGL5)
4. Transport: PA(14:1(9Z)/14:1(9Z)) [Mitochondrial Outer Membrane] => PA(14:1(9Z)/14:1(9Z)) [Inner Membrane]; transporter: Ups1/Mdm35p heterodimer (UPS1, MDM35)
5. Transport: PA(14:1(9Z)/14:1(9Z)) [Endoplasmic Reticulum] => PA(14:1(9Z)/14:1(9Z)) [Mitochondrial Outer Membrane]; transporter: ERMES COMPLEX (MMM1, MDM12, MDM10, MDM34)
6. Cytidine triphosphate + Hydrogen Ion + PA(14:1(9Z)/14:1(9Z)) => CDP-DG(14:1(9Z)/14:1(9Z)) + Pyrophosphate; enzyme: Phosphatidate cytidylyltransferase (CDS1, TAM41); EC 2.7.7.41
7. CDP-DG(14:1(9Z)/14:1(9Z)) + Glycerol 3-phosphate => Cytidine monophosphate + PGP(16:0/16:0) + Hydrogen Ion; enzyme: CDP-diacylglycerol--glycerol-3-phosphate 3-phosphatidyltransferase (PGS1); EC 2.7.8.5
8. Water + PGP(16:0/16:0) => PG(16:0/16:0) + Phosphate; enzyme: Phosphatidylglycerophosphatase GEP4, mitochondrial (GEP4); EC 3.1.3.27
9. PG(16:0/16:0) + CDP-DG(15:1(11Z)/23:1(9Z)) => Cytidine monophosphate + Hydrogen Ion + CL(14:1(9Z)/14:1(9Z)/15:1(11Z)/23:1(9Z)); enzyme: Cardiolipin synthase (CMP-forming) (CRD1); EC 2.7.8.41
10. CL(14:1(9Z)/14:1(9Z)/15:1(11Z)/23:1(9Z)) => CL(14:1(9Z)/14:1(9Z)/15:1(11Z)/23:1(9Z)) (the change is not specified)
11. CL(14:1(9Z)/14:1(9Z)/15:1(11Z)/23:1(9Z)) => 1-MLCL(0:0/16:0/16:0/16:0); enzyme: lipase Cldp1 (CENPK1137D_3078)
12. 1-MLCL(0:0/16:0/16:0/16:0) => 2-MLCL(16:0/16:0/16:0/0:0)
13. 2-MLCL(16:0/16:0/16:0/0:0) => 2-MLCL(16:0/16:0/16:0/0:0) (the change is not specified)
14. 2-MLCL(16:0/16:0/16:0/0:0) => CL(14:1(9Z)/14:1(9Z)/15:1(11Z)/23:1(9Z)); enzyme: transacylase Taz1p (CENPK1137D_1833)

## References
PMID 8196651, PMID 7961476, PMID 15210723, PMID 7476212, PMID 8789261, PMID 9169874, PMID 11544256, PMID 8196765, PMID 24374639, PMID 7608137, PMID 1332308, PMID 8972579, PMID 8203164

Pathway: Cardiolipin Biosynthesis CL(14:1(9Z)/14:1(9Z)/15:1(11Z)/23:1(9Z)) (SMP0009714, PW010572)